One subsystem of 1261057.4 (emmamglass/bacterialvaginosis_interactions), a genome-scale metabolic model of Gardnerella vaginalis JCP7275: 7 reactions and 8 genes.
The model file names no subsystems; reactions are grouped by the subsystem or pathway that their identifiers have in BiGG, VMH, KEGG or MetaCyc, so a group may be only a fragment of its pathway.
Identifiers like ctet:BN906_02139 are KEGG genes, often of other species, which seem to stand in for this genome's matching genes.

1. Phosphatidylglycerol:Membrane-Derived-Oligosaccharide-D-Glucose Glycerophosphotransferase, EC 2.7.8.20
   Phosphatidylglycerol + Diglucosyl-diacylglycerol <-> Glycerophosphoglycoglycerolipid + 1,2-Diacyl-sn-glycerol  (cytosol)
   Genes: ctet:BN906_02139

2. UDPglucose:1,2-diacylglycerol 3-D-glucosyltransferase, EC 2.4.1.157, 2.4.1.336
   UDP-glucose + 1,2-Diacyl-sn-glycerol <-> Glcbeta1->3acyl2Gro + UDP  (cytosol)
   Genes: mpz:Marpi_0366

3. ATP:1,2-diacylglycerol 3-phosphotransferase, EC 2.7.1.107
   ATP + 1,2-Diacyl-sn-glycerol <-> 1,2-diacyl-sn-glycerol 3-phosphate + ADP + H+  (cytosol)
   Genes: apr:Apre_0330 or bdn:BBDE_0462

4. Diacylglycerol Acylhydrolase, EC 3.1.1.3, 3.1.1.79
   H2O + 1,2-Diacyl-sn-glycerol <-> Glyceride + Carboxylic acid + H+  (cytosol)
   Genes: pbw:D172_005850

5. Triacylglycerol acylhydrolase, EC 3.1.1.3
   Triglyceride + H2O <-> 1,2-Diacyl-sn-glycerol + Fatty acid + H+  (cytosol)
   Genes: pbw:D172_005850

6. Digalactosyl-diacylglycerol galactohydrolase, EC 3.2.1.22
   2,3-Di-O-acyl-1-O-(6-O-alpha-D-galactosyl-beta-D-galactosyl)-D- glycerol + H2O <-> MGDG + alpha-D-Galactose  (cytosol)
   Genes: bcor:BCOR_0138

7. Sn-Glycerol-3-Phosphate Phosphohydrolase, EC 3.1.3.21
   Glycerol-3-phosphate + H2O -> Glycerol + Phosphate  (cytosol)
   Genes: goq:ACH46_11765 or gvh:HMPREF9231_0959

Subsystem: Glycerolipid metabolism